A KEGG organism pathway
Organism: Pasteurella multocida 36950 (Prokaryotes > Bacteria > other Gammaproteobacteria > Pasteurella)
The steps and any description are KEGG's general ones. This genome's genes are matched to them by orthology.

Reactions
Hexadecanoic acid <=> Palmitoyl-CoA. ATP + Hexadecanoic acid + CoA <=> AMP + Palmitoyl-CoA + Diphosphate (R01280, EC 6.2.1.3). Catalysed by long-chain-fatty-acid---CoA ligase: Pmu_02510, fadD (Pmu_07730).
Primary alcohol <=> Aldehyde. Primary alcohol + NAD+ <=> Aldehyde + NADH + H+ (R00623, EC 1.1.1.1). Catalysed by acetaldehyde dehydrogenase / alcohol dehydrogenase: adhE (Pmu_17060).

This pathway is Fatty acid degradation - Pasteurella multocida 36950.
KEGG pathway pmp00071
Class: Metabolism > Lipid metabolism

Modules complete in this genome
beta-Oxidation, acyl-CoA synthesis (M00086)
